Glutathione metabolism in Lacticaseibacillus rhamnosus
Subsystem of Lactobacillus rhamnosus strain Lrh21 (Tjmoutinho/Lactobacillus), a genome-scale metabolic model of Lacticaseibacillus rhamnosus. It holds 5 reactions and 6 genes.
The model file names no subsystems; reactions are grouped by the subsystem or pathway that their identifiers have in BiGG, VMH, KEGG or MetaCyc, so a group may be only a fragment of its pathway.

1. L-cysteinylglycine dipeptidase, EC 3.4.11.1, 3.4.11.2, 3.4.11.23
   H2O + Cys-Gly <=> Glycine + L-Cysteine  (cytosol)
   Genes: 47715_._161_._peg_._2824 or (47715_._161_._peg_._196 or 47715_._161_._peg_._2167)

2. L-Glutamate:L-cysteine gamma-ligase (ADP-forming), EC 6.3.2.2
   ATP + L-Glutamate + L-Cysteine => ADP + Phosphate + H+ + gamma-Glutamylcysteine  (cytosol)
   Genes: 47715_._161_._peg_._1507

3. glutathione gamma-glutamylaminopeptidase, EC 2.3.2.2, 3.4.19.13
   L-Glutamate + Cys-Gly => H2O + GSH  (cytosol)

4. Glutathione:hydrogen-peroxide oxidoreductase, EC 1.11.1.9
   H2O2 + 2 GSH => 2 H2O + Oxidized glutathione  (cytosol)
   Genes: 47715_._161_._peg_._722 or 47715_._161_._peg_._722

5. Thiosulfate:thiol sulfurtransferase, EC 2.8.1.3
   2 GSH + H2S2O3 <=> H+ + Sulfite + Oxidized glutathione + H2S  (cytosol)
   Genes: 47715_._161_._peg_._2644

Genes: 47715_._161_._peg_._1507, 47715_._161_._peg_._2824, 47715_._161_._peg_._196, 47715_._161_._peg_._2167, 47715_._161_._peg_._722, 47715_._161_._peg_._2644